One subsystem of Lactobacillus salivarius strain KLW008 (Tjmoutinho/Lactobacillus), a genome-scale metabolic model of Ligilactobacillus salivarius: 7 reactions and 4 genes.
The model file names no subsystems; reactions are grouped by the subsystem or pathway that their identifiers have in BiGG, VMH, KEGG or MetaCyc, so a group may be only a fragment of its pathway.

reaction | equation | compartment | EC | gene rule | PMID
UDP-N-acetylmuramoyl-L-alanyl-D-glutamate:L-lysine gamma-ligase (ADP-forming) | ATP + L-Lysine + UDP-N-acetylmuramoyl-L-alanyl-D-glutamate <-> ADP + Phosphate + H+ + UDP-N-acetylmuramoyl-L-alanyl-D-glutamyl-L-lysine | cytosol | 6.3.2.7 | 1624__SBML_DOTbSBML_DOT__peg_._965 | -
Undecaprenyl-diphosphate phosphohydrolase | H2O + Bactoprenyl diphosphate -> Phosphate + 2 H+ + Undecaprenylphosphate | cytosol | 3.6.1.27 | - | -
UDPMurAc(oyl-L-Ala-D-gamma-Glu-L-Lys-D-Ala-D-Ala):undecaprenyl-phosphate phospho-N-acetylmuramoyl-pentapeptide-transferase | Undecaprenylphosphate + UDPMurAc(oyl-L-Ala-D-gamma-Glu-L-Lys-D-Ala-D-Ala) <-> UMP + MurAc(oyl-L-Ala-D-gamma-Glu-L-Lys-D-Ala-D-Ala)-diphospho- undecaprenol | cytosol | 2.7.8.13 | 1624__SBML_DOTbSBML_DOT__peg_._345 | -
UDP-N-acetylmuramoyl-L-alanyl-gamma-D-glutamyl-meso-2,6-diaminopimeloyl-D-alanyl-D-alanine:undecaprenyl-phosphate phospho-N-acetylmuramoyl-pentapeptide-transferase | Undecaprenylphosphate + UDP-N-acetylmuramoyl-L-alanyl-D-glutamyl-6-carboxy-L-lysyl-D-alanyl- D-alanine <-> UMP + Undecaprenyl-diphospho-N-acetylmuramoyl-L-alanyl-D-glutamyl-meso-2-6-diaminopimeloyl-D-alanyl-D-alanine | cytosol | 2.7.8.13 | 1624__SBML_DOTbSBML_DOT__peg_._345 | -
UDP-N-acetyl-D-glucosamine:undecaprenyl-diphospho-N-acetylmuramoyl-L-alanyl-gamma-D-glutamyl-meso-2,6-diaminopimeloyl-D-alanyl-D-alanine 4-beta-N-acetylglucosaminlytransferase | UDP-N-acetylglucosamine + Undecaprenyl-diphospho-N-acetylmuramoyl-L-alanyl-D-glutamyl-meso-2-6-diaminopimeloyl-D-alanyl-D-alanine <-> UDP + Undecaprenyl-diphospho-N-acetylmuramoyl--N-acetylglucosamine-L-ala-D-glu-meso-2-6-diaminopimeloyl-D-ala-D-ala | cytosol | 2.4.1.227 | 1624__SBML_DOTbSBML_DOT__peg_._343 | -
UDP-N-acetyl-D-glucosamine:N-acetyl-alpha-D-muramyl(oyl-L-Ala-gamma-D-Glu-L-Lys-D-Ala-D-Ala)-diphosphoundecaprenol 4-beta-N-acetylglucosaminlytransferase | UDP-N-acetylglucosamine + MurAc(oyl-L-Ala-D-gamma-Glu-L-Lys-D-Ala-D-Ala)-diphospho- undecaprenol <-> UDP + Undecaprenyl-diphospho-N-acetylmuramoyl-(N-acetylglucosamine)-L-alanyl-gamma-D-glutamyl-L-lysyl-D-alanyl-D-alanine | cytosol | 2.4.1.227 | 1624__SBML_DOTbSBML_DOT__peg_._343 | -
Undecaprenyl-diphospho-N-acetylmuramoyl-(N-acetylglucosamine)-L-alanyl-gamma-D-glutamyl-L-lysyl-D-alanyl-D-alanine:ammonia ligase (ADP-forming) | ATP + NH3 + Undecaprenyl-diphospho-N-acetylmuramoyl-(N-acetylglucosamine)-L-alanyl-gamma-D-glutamyl-L-lysyl-D-alanyl-D-alanine -> ADP + Phosphate + H+ + Undecaprenyl-diphospho-N-acetylmuramoyl-(N-acetylglucosamine)-L-alanyl-D-isoglutaminyl-L-lysyl-D-alanyl-D-alanine | cytosol | 6.3.5.- | 1624__SBML_DOTbSBML_DOT__peg_._974 | -

Genes: 1624__SBML_DOTbSBML_DOT__peg_._343, 1624__SBML_DOTbSBML_DOT__peg_._345, 1624__SBML_DOTbSBML_DOT__peg_._965, 1624__SBML_DOTbSBML_DOT__peg_._974

Subsystem: Peptidoglycan biosynthesis